Purine synthesis in Salmonella enterica subsp enterica serovar Enteritidis str 08 0128
Subsystem of AGORA2 Salmonella enterica subsp enterica serovar Enteritidis str 08 0128, a genome-scale metabolic model of Salmonella enterica subsp enterica serovar Enteritidis str 08 0128, version 2.01. It holds 13 reactions and 12 genes.

1. adenylsuccinate lyase (ADSL1r), EC 4.3.2.2
   N6-(1,2-Dicarboxyethyl)-AMP ⇌ AMP + Fumarate  (cytosol)
   Genes: YS5_RS0104210

2. adenylosuccinate lyase (ADSL2r), EC 4.3.2.2
   (S)-2-[5-Amino-1-(5-phospho-D-ribosyl)imidazole-4-carboxamido]succinate ⇌ 5-Amino-1-(5-Phospho-D-ribosyl)imidazole-4-carboxamide + Fumarate  (cytosol)
   Genes: YS5_RS0104210

3. Phosphoribosylaminoimidazolecarboxamide Formyltransferase (AICART), EC 2.1.2.3
   10-Formyltetrahydrofolate + 5-Amino-1-(5-Phospho-D-ribosyl)imidazole-4-carboxamide ⇌ 5-Formamido-1-(5-phospho-D-ribosyl)imidazole-4-carboxamide + 5,6,7,8-Tetrahydrofolate  (cytosol)
   Genes: 1182760.3.4621_12.peg

4. IMP Cyclohydrolase (IMPC), EC 2.1.2.3, 3.5.4.10
   H2O + IMP ⇌ 5-Formamido-1-(5-phospho-D-ribosyl)imidazole-4-carboxamide  (cytosol)
   Genes: 1182760.3.4621_12.peg

5. Glutamine Phosphoribosyldiphosphate Amidotransferase (GLUPRT), EC 2.4.2.14
   L-glutamine + H2O + 5-Phospho-alpha-D-ribose 1-diphosphate → L-glutamate + Diphosphate + 5-Phospho-beta-D-ribosylamine  (cytosol)
   Genes: 1182760.3.3056.peg

6. phosphoribosylglycinamide synthetase (PRAGS), EC 6.3.4.13
   ATP + Glycine + 5-Phospho-beta-D-ribosylamine → ADP + N1-(5-Phospho-D-ribosyl)glycinamide + H+ + phosphate  (cytosol)
   Genes: 1182760.3.4620.peg

7. phosphoribosylglycinamide formyltransferase, irreversible (GARFTi), EC 2.1.2.2
   10-Formyltetrahydrofolate + N1-(5-Phospho-D-ribosyl)glycinamide → N2-Formyl-N1-(5-phospho-D-ribosyl)glycinamide + H+ + 5,6,7,8-Tetrahydrofolate  (cytosol)
   Genes: 1182760.3.3457_3.peg or 1182760.3.90_4.peg

8. Phosphoribosylformylglycinamidine Synthase (PRFGS), EC 6.3.5.3
   ATP + N2-Formyl-N1-(5-phospho-D-ribosyl)glycinamide + L-glutamine + H2O → ADP + 2-(Formamido)-N1-(5-phospho-D-ribosyl)acetamidine + L-glutamate + H+ + phosphate  (cytosol)
   Genes: 1182760.3.3388_5_6.peg or 1182760.3.3388_5_6.peg

9. phosphoribosylaminoimidazole synthase (PRAIS), EC 6.3.3.1
   ATP + 2-(Formamido)-N1-(5-phospho-D-ribosyl)acetamidine → ADP + 5-amino-1-(5-phospho-D-ribosyl)imidazole + 2 H+ + phosphate  (cytosol)
   Genes: 1182760.3.3458_8.peg

10. Phosphoribosylaminoimidazole carboxylase (AIRC4), EC 4.1.1.21
   5-amino-1-(5-phospho-D-ribosyl)imidazole + ATP + Bicarbonate → 5-amino-1-(5-phospho-D-ribosyl)imidazole-4-carboxylate + ADP + H+ + phosphate  (cytosol)
   Genes: 1182760.3.1906_15.peg

11. phosphoribosylaminoimidazolesuccinocarboxamide synthase (PRASCSi), EC 6.3.2.6
   5-amino-1-(5-phospho-D-ribosyl)imidazole-4-carboxylate + L-aspartate + ATP → (S)-2-[5-Amino-1-(5-phospho-D-ribosyl)imidazole-4-carboxamido]succinate + ADP + H+ + phosphate  (cytosol)
   Genes: 1182760.3.3473_10.peg

12. GAR transformylase-T (GART), EC 2.1.2.-
   ATP + Formate + N1-(5-Phospho-D-ribosyl)glycinamide → ADP + N2-Formyl-N1-(5-phospho-D-ribosyl)glycinamide + H+ + phosphate  (cytosol)
   Genes: YS5_RS0100440

13. Insosine Kinase (INSK), EC 2.7.1.73
   ATP + Inosine → ADP + H+ + IMP  (cytosol)
   Genes: YS5_RS0109585